Glyoxylate and dicarboxylate metabolism - Brevundimonas sp. M20
KEGG pathway breu00630
Organism: Brevundimonas sp. M20 (Prokaryotes > Bacteria > Alphaproteobacteria > Brevundimonas)
Projected from a reference pathway through KEGG orthologs, so not all of it need apply to this organism.
Only part of this genome's gene assignments is listed here.
Class: Metabolism > Carbohydrate metabolism

[Glyoxylate cycle (module M00012, complete in this genome)]
Step 1: Acetyl-CoA + Oxaloacetate <=> Citrate. Citrate + CoA <=> Acetyl-CoA + H2O + Oxaloacetate (R00351, EC 2.3.3.1, 2.3.3.5). Catalysed by citrate synthase: FKQ52_14275; 2-methylcitrate synthase: prpC (FKQ52_14010).
Step 2: Citrate <=> cis-Aconitate. Citrate <=> cis-Aconitate + H2O (R01325, EC 4.2.1.3). Catalysed by aconitate hydratase 2 / 2-methylisocitrate dehydratase: acnB (FKQ52_16230); aconitate hydratase A / 2-methylisocitrate dehydratase: acnA (FKQ52_16220).
Step 3: cis-Aconitate <=> Isocitrate. Isocitrate <=> cis-Aconitate + H2O (R01900, EC 4.2.1.3). Catalysed by aconitate hydratase 2 / 2-methylisocitrate dehydratase: acnB; aconitate hydratase A / 2-methylisocitrate dehydratase: acnA.
Step 4: Isocitrate => Glyoxylate. Isocitrate <=> Succinate + Glyoxylate (R00479, EC 4.1.3.1). Catalysed by isocitrate/methylisocitrate lyase: aceA (FKQ52_10815).
Step 5: Acetyl-CoA + Glyoxylate => (S)-Malate. Reaction R00472 or R00473 then R10612.
Step 6: (S)-Malate <=> Oxaloacetate. (S)-Malate + NAD+ <=> Oxaloacetate + NADH + H+ (R00342, EC 1.1.1.37). Catalysed by malate dehydrogenase: mdh (FKQ52_00955).

[Further reactions]
Acetyl-CoA => Acetoacetyl-CoA. 2 Acetyl-CoA <=> CoA + Acetoacetyl-CoA (R00238, EC 2.3.1.9). Catalysed by acetyl-CoA C-acetyltransferase: FKQ52_02230, FKQ52_02505, FKQ52_12025, FKQ52_14465.
Glycine => Ammonia. Glycine + Tetrahydrofolate + NAD+ <=> 5,10-Methylenetetrahydrofolate + Ammonia + CO2 + NADH + H+ (R01221, EC 1.4.1.27). Catalysed by dihydrolipoyl dehydrogenase: lpdA (FKQ52_02425), lpdA (FKQ52_07510), lpdA (FKQ52_15775); glycine cleavage system T protein (aminomethyltransferase): gcvT (FKQ52_12545); glycine cleavage system H protein: gcvH (FKQ52_12550).
L-Glutamate => L-Glutamine. ATP + L-Glutamate + Ammonia <=> ADP + Orthophosphate + L-Glutamine (R00253, EC 6.3.1.2). Catalysed by glutamine synthetase: glnA (FKQ52_09910).
Acetate => Acetyl-CoA. ATP + Acetate + CoA <=> AMP + Diphosphate + Acetyl-CoA (R00235, EC 6.2.1.1). Catalysed by acetyl-CoA synthetase: acs (FKQ52_03065), acs (FKQ52_05340).
N-Formylderivatives => Formate. N-Formyl-L-glutamate + H2O <=> Formate + L-Glutamate (R00525, EC 3.5.1.68). Catalysed by N-formylglutamate deformylase: hutG (FKQ52_09685).
meso-Tartaric acid <=> 2-Hydroxy-3-oxosuccinate. meso-Tartaric acid + NAD+ <=> 2-Hydroxy-3-oxosuccinate + NADH + H+ (R02545, EC 1.1.1.93). Catalysed by tartrate dehydrogenase/decarboxylase / D-malate dehydrogenase: FKQ52_08530.
(R,R)-Tartaric acid <=> 2-Hydroxy-3-oxosuccinate. (R,R)-Tartaric acid + NAD+ <=> 2-Hydroxy-3-oxosuccinate + NADH + H+ (R06180, EC 1.1.1.93). Catalysed by tartrate dehydrogenase/decarboxylase / D-malate dehydrogenase: FKQ52_08530.

[Modules complete in this genome]
Glyoxylate cycle (M00012)
